One subsystem of EMBL GEMs Eubacterium eligens ATCC 27750, a genome-scale metabolic model of Eubacterium eligens ATCC 27750: 10 reactions and 5 genes.
The model file names no subsystems; reactions are grouped by the subsystem or pathway that their identifiers have in BiGG, VMH, KEGG or MetaCyc, so a group may be only a fragment of its pathway.

1. Murein D,D-carboxypeptidase (murein5p3p) (periplasm), EC 3.4.16.4
   H2O + Two linked disacharide pentapeptide and tripeptide murein units (uncrosslinked, middle of chain) -> D-Alanine + Two linked disacharide tetrapeptide and tripeptide murein units (uncrosslinked, middle of chain)  (periplasm)
   Genes: EUBELI_RS13590 [WP_012739335_1]

2. Murein polymerizing transglycosylase
   2 Undecaprenyl-diphospho-N-acetylmuramoyl-(N-acetylglucosamine)-L-ala-D-glu-meso-2,6-diaminopimeloyl-D-ala-D-ala [cytosol] -> 2 H+ [cytosol] + 2 Undecaprenyl diphosphate [cytosol] + Two linked disacharide pentapeptide murein units (uncrosslinked, middle of chain) [periplasm]
   Genes: EUBELI_RS03495 [WP_012738973_1] or EUBELI_RS07695 [WP_012739826_1] or EUBELI_RS09245 [WP_012740144_1]

3. Murein crosslinking transpeptidase 1A:(A2pm->D-ala) (periplasm)
   Two linked disacharide pentapeptide murein units (uncrosslinked, middle of chain) -> D-Alanine + Two disacharide linked murein units, pentapeptide crosslinked tetrapeptide (A2pm->D-ala) (middle of chain)  (periplasm)
   Genes: EUBELI_RS07695 [WP_012739826_1] or WP_049777892.1

4. Murein D,D-carboxypeptidase (murein5px4p) (periplasm), EC 3.4.16.4
   H2O + Two disacharide linked murein units, pentapeptide crosslinked tetrapeptide (A2pm->D-ala) (middle of chain) -> D-Alanine + Two disacharide linked murein units, tetrapeptide corsslinked tetrapeptide (A2pm->D-ala) (middle of chain)  (periplasm)
   Genes: EUBELI_RS13590 [WP_012739335_1]

5. Murein crosslinking transpeptidase 1B:(A2pm->A2pm) (periplasm)
   Two linked disacharide pentapeptide murein units (uncrosslinked, middle of chain) -> D-Alanyl-D-alanine + Two disacharide linked murein units, pentapeptide corsslinked tripeptide (A2pm->A2pm) (middle of chain)  (periplasm)
   Genes: EUBELI_RS07695 [WP_012739826_1] or WP_049777892.1

6. Murein D,D-carboxypeptidase (murein5p5p) (periplasm), EC 3.4.16.4
   H2O + Two linked disacharide pentapeptide murein units (uncrosslinked, middle of chain) -> D-Alanine + Two linked disacharide pentapeptide and tetrapeptide murein units (uncrosslinked, middle of chain)  (periplasm)
   Genes: EUBELI_RS13590 [WP_012739335_1]

7. Murein D,D-carboxypeptidase (murein5p4p) (periplasm), EC 3.4.16.4
   H2O + Two linked disacharide pentapeptide and tetrapeptide murein units (uncrosslinked, middle of chain) -> D-Alanine + Two linked disacharide tetrapeptide murein units (uncrosslinked, middle of chain)  (periplasm)
   Genes: EUBELI_RS13590 [WP_012739335_1]

8. Murein polymerizing transglycosylase 2 (three linked units)
   Undecaprenyl-diphospho-N-acetylmuramoyl-(N-acetylglucosamine)-L-ala-D-glu-meso-2,6-diaminopimeloyl-D-ala-D-ala [cytosol] + Two linked disacharide pentapeptide murein units (uncrosslinked, middle of chain) [periplasm] -> H+ [cytosol] + Undecaprenyl diphosphate [cytosol] + Three linked disacharide pentapeptide murein units (uncrosslinked, middle of chain) [periplasm]
   Genes: EUBELI_RS07695 [WP_012739826_1]

9. Murein crosslinking transpeptidase 1A:(A2pm->D-ala) (periplasm)
   Three linked disacharide pentapeptide murein units (uncrosslinked, middle of chain) -> 2 D-Alanine + Three disacharide linked murein units (pentapeptide crosslinked tetrapeptide (A2pm->D-ala) tetrapeptide corsslinked tetrapeptide (A2pm->D-ala)) (middle of chain)  (periplasm)
   Genes: EUBELI_RS07695 [WP_012739826_1] or WP_049777892.1

10. Murein D,D-carboxypeptidase (murein5px4px4p) (periplasm), EC 3.4.16.4
   H2O + Three disacharide linked murein units (pentapeptide crosslinked tetrapeptide (A2pm->D-ala) tetrapeptide corsslinked tetrapeptide (A2pm->D-ala)) (middle of chain) -> D-Alanine + Three disacharide linked murein units (tetrapeptide crosslinked tetrapeptide (A2pm->D-ala) & tetrapeptide corsslinked tetrapeptide (A2pm->D-ala)) (middle of chain)  (periplasm)
   Genes: EUBELI_RS13590 [WP_012739335_1]

Subsystem: Murein Biosynthesis